Transport, peroxisomal membrane in an organism or community that the file does not name
Subsystem of model with BCC7051 biomass (nachonase/corOryzae), a genome-scale metabolic model of an organism or community that the file does not name. It holds 45 reactions and 11 genes.

1. decanoyl-CoA peroxisomal permease
   decanoyl-coa [cytosol] ⇌ decanoyl-coa [peroxisome]
   Genes: OAory_01059210 or OAory_01077880
   Note: Included by getModelFromHomology

2. heptadecanoyl-CoA peroxisomal permease
   heptadecanoyl-coa [cytosol] ⇌ heptadecanoyl-coa [peroxisome]
   Genes: OAory_01059210 or OAory_01077880
   Note: Included by getModelFromHomology

3. heptanoyl-CoA peroxisomal permease
   heptanoyl-coa [cytosol] ⇌ heptanoyl-coa [peroxisome]
   Genes: OAory_01059210 or OAory_01077880
   Note: Included by getModelFromHomology

4. hexanoyl-CoA peroxisomal permease
   hexanoyl-coa [cytosol] ⇌ hexanoyl-coa [peroxisome]
   Genes: OAory_01059210 or OAory_01077880
   Note: Included by getModelFromHomology

5. icosanoyl-CoA peroxisomal permease
   arachidoyl-coa [cytosol] ⇌ arachidoyl-coa [peroxisome]
   Genes: OAory_01059210 or OAory_01077880
   Note: Included by getModelFromHomology

6. lauroyl-CoA peroxisomal permease
   lauroyl-coa [cytosol] ⇌ lauroyl-coa [peroxisome]
   Genes: OAory_01059210 or OAory_01077880
   Note: Included by getModelFromHomology

7. myristoyl-CoA peroxisomal permease
   myristoyl-coa [cytosol] ⇌ myristoyl-coa [peroxisome]
   Genes: OAory_01059210 or OAory_01077880
   Note: Included by getModelFromHomology

8. octanoyl-CoA peroxisomal permease
   octanoyl-coa [cytosol] ⇌ octanoyl-coa [peroxisome]
   Genes: OAory_01059210 or OAory_01077880
   Note: Included by getModelFromHomology

9. palmitoyl-CoA peroxisomal permease
   palmitoyl-coa [cytosol] ⇌ palmitoyl-coa [peroxisome]
   Genes: OAory_01059210 or OAory_01077880
   Note: Included by getModelFromHomology

10. pentadecanoyl-CoA peroxisomal permease
   pentadecanoyl-coa [cytosol] ⇌ pentadecanoyl-coa [peroxisome]
   Genes: OAory_01059210 or OAory_01077880
   Note: Included by getModelFromHomology

11. stearoyl-CoA peroxisomal permease
   stearoyl-coa [cytosol] ⇌ stearoyl-coa [peroxisome]
   Genes: OAory_01059210 or OAory_01077880
   Note: Included by getModelFromHomology

12. tridecanoyl-CoA peroxisomal permease
   tridecanoyl-coa [cytosol] ⇌ tridecanoyl-coa [peroxisome]
   Genes: OAory_01059210 or OAory_01077880
   Note: Included by getModelFromHomology

13. urea peroxosomal permease
   urea [cytosol] ⇌ urea [peroxisome]
   Genes: OAory_01054640 or OAory_01059310 or OAory_01072250 or OAory_01073310 or OAory_01112040
   Note: Included by getModelFromHomology

14. (-)-ureidoglycolate peroxisomal permease
   ureidoglycolate [cytosol] ⇌ ureidoglycolate [peroxisome]
   Note: additional rxns from iPC1469 model

15. (R)-lactate peroxisomal permease
   (r)-lactate [cytosol] ⇌ (r)-lactate [peroxisome]
   Note: additional rxns from iPC1469 model

16. acetylcarnitine/carnitine peroxisomal shuttle
   acetylcarnitine [cytosol] + carnitine [peroxisome] ⇌ carnitine [cytosol] + acetylcarnitine [peroxisome]
   Note: additional rxns from iPC1469 model

17. allantoate peroxisomal permease
   allantoate [cytosol] ⇌ allantoate [peroxisome]
   Genes: OAory_01049460 or OAory_01062370
   Note: additional rxns from iPC1469 model

18. AMP/ATP/diphosphate peroxisomal shuttle
   amp [peroxisome] + atp [cytosol] + diphosphate [peroxisome] → amp [cytosol] + atp [peroxisome] + diphosphate [cytosol]
   Note: additional rxns from iPC1469 model

19. glycine peroxisomal permease
   glycine [cytosol] ⇌ glycine [peroxisome]
   Note: additional rxns from iPC1469 model

20. glycolate peroxisomal permease
   glycolate [cytosol] ⇌ glycolate [peroxisome]
   Note: additional rxns from iPC1469 model

21. L-2-aminoadipate peroxisomal permease
   l-2-aminoadipate [cytosol] ⇌ l-2-aminoadipate [peroxisome]
   Note: additional rxns from iPC1469 model

22. L-alanine peroxisomal permease
   l-alanine [cytosol] ⇌ l-alanine [peroxisome]
   Note: additional rxns from iPC1469 model

23. L-lysine peroxisomal permease
   l-lysine [cytosol] ⇌ l-lysine [peroxisome]
   Note: additional rxns from iPC1469 model

24. pyruvate peroxisomal permease
   pyruvate [cytosol] ⇌ pyruvate [peroxisome]
   Note: additional rxns from iPC1469 model

25. succinate peroxisomal permease
   succinate [cytosol] ⇌ succinate [peroxisome]
   Note: additional rxns from iPC1469 model

26. xanthine peroxisomal permease
   xanthine [cytosol] ⇌ xanthine [peroxisome]
   Note: additional rxns from iPC1469 model

27. 2-hydroxyphenylacetate peroxisomal membrane diffusion
   2-hydroxyphenylacetate [cytosol] ⇌ 2-hydroxyphenylacetate [peroxisome]
   Note: additional rxns from iPC1469 model

28. 4-hydroxyphenoxyacetate peroxisomal membrane diffusion
   4-hydroxyphenoxyacetate [cytosol] ⇌ 4-hydroxyphenoxyacetate [peroxisome]
   Note: additional rxns from iPC1469 model

29. CO2 peroxisomal membrane diffusion
   co2 [cytosol] ⇌ co2 [peroxisome]
   Note: additional rxns from iPC1469 model

30. decanoate peroxisomal membrane diffusion
   decanoate [cytosol] ⇌ decanoate [peroxisome]
   Note: additional rxns from iPC1469 model

31. H2O peroxisomal membrane diffusion
   h2o [cytosol] ⇌ h2o [peroxisome]
   Note: additional rxns from iPC1469 model

32. heptadecanoate peroxisomal membrane diffusion
   heptadecanoate [cytosol] ⇌ heptadecanoate [peroxisome]
   Note: additional rxns from iPC1469 model

33. icosanoate peroxisomal membrane diffusion
   arachidate [cytosol] ⇌ arachidate [peroxisome]
   Note: additional rxns from iPC1469 model

34. laurate peroxisomal membrane diffusion
   laurate [cytosol] ⇌ laurate [peroxisome]
   Note: additional rxns from iPC1469 model

35. myristate peroxisomal membrane diffusion
   myristate [cytosol] ⇌ myristate [peroxisome]
   Note: additional rxns from iPC1469 model

36. O2 peroxisomal membrane diffusion
   o2 [cytosol] ⇌ o2 [peroxisome]
   Note: additional rxns from iPC1469 model

37. octanoate peroxisomal membrane diffusion
   octanoate [cytosol] ⇌ octanoate [peroxisome]
   Note: additional rxns from iPC1469 model

38. palmitate peroxisomal membrane diffusion
   palmitate [cytosol] ⇌ palmitate [peroxisome]
   Note: additional rxns from iPC1469 model

39. pentadecanoate peroxisomal membrane diffusion
   pentadecanoate [cytosol] ⇌ pentadecanoate [peroxisome]
   Note: additional rxns from iPC1469 model

40. phenoxyacetate peroxisomal membrane diffusion
   phenoxyacetate [cytosol] ⇌ phenoxyacetate [peroxisome]
   Note: additional rxns from iPC1469 model

41. phenylacetate peroxisomal membrane diffusion
   phenylacetate [cytosol] ⇌ phenylacetate [peroxisome]
   Note: additional rxns from iPC1469 model

42. stearate peroxisomal membrane diffusion
   stearate [cytosol] ⇌ stearate [peroxisome]
   Note: additional rxns from iPC1469 model

43. malate peroxisomal permease
   (s)-malate [cytosol] ⇌ (s)-malate [peroxisome]
   Genes: OAory_01025220
   Note: Included by getModelFromHomology

44. isocitrate/malate peroxisomal permease
   isocitrate [peroxisome] + (s)-malate [cytosol] ⇌ isocitrate [cytosol] + (s)-malate [peroxisome]
   Note: additional rxns from iPC1469 model

45. Malic acid transport protein
   (s)-malate [peroxisome] → (s)-malate [cytosol]
   Genes: OAory_01010870
   Note: Included by getModelFromHomology